One subsystem of AGORA2 Helicobacter pylori NQ315, a genome-scale metabolic model of Helicobacter pylori NQ315, version 2.01: 24 reactions and 31 genes.
Reactions are grouped by the subsystem they have in other AGORA2 strains.

1. 1-Pyrroline-4-hydroxy-2-carboxylate aminohydrolase (decyclizing), EC 3.5.4.22
   1-Pyrroline-4-hydroxy-2-carboxylate + H2O + H+ ⇌ 2,5-Dioxopentanoate + Ammonium  (cytoplasm)
   Genes: HPNQ315_RS00665

2. 5-deoxyadenosine nuclosidase
   5-Deoxyadenosine + H2O → 5-deoxyribose + Adenine  (cytoplasm)

3. N-acetylornithine carbamoyltransferase, EC 2.1.3.9
   N(2)-acetyl-L-ornithine + Carbamoyl phosphate → N-Acetyl-L-citrulline + phosphate  (cytoplasm)
   Genes: WP_001239872.1 or HPNQ315_RS04515

4. Adenosylmethionine Decarboxylase, EC 4.1.1.50
   S-Adenosyl-L-methionine + H+ → S-Adenosylmethioninamine + CO2  (cytoplasm)

5. amidase, EC 3.5.1.4
   4-Guanidinobutanamide + H2O → 4-Guanidinobutanoate + Ammonium  (cytoplasm)
   Genes: HPNQ315_RS06500

6. L-Arginine:glycine amidinotransferase
   4-Aminobutanoate + L-arginine ⇌ 4-Guanidinobutanoate + Ornithine  (cytoplasm)
   Genes: HPNQ315_RS00720 or WP_001155115.1

7. ornithine transaminase, EC 2.6.1.13
   2-Oxoglutarate + Ornithine → L-Glutamate 5-semialdehyde + L-glutamate  (cytoplasm)

8. amidase, EC 3.5.1.4
   H2O + 2-Phenylacetamide → Ammonium + phenylacetate  (cytoplasm)
   Genes: HPNQ315_RS06500

9. amidase, EC 3.5.1.4
   Acetamide + H2O → Acetate + Ammonium  (cytoplasm)
   Genes: HPNQ315_RS06500

10. amidase, EC 3.5.1.4
   Acrylamide + H2O → acrylate + Ammonium  (cytoplasm)
   Genes: HPNQ315_RS06500

11. arginine decarboxylase, EC 4.1.1.19
   L-arginine + H+ → agmatinium(2+) + CO2  (cytoplasm)
   Genes: WP_001158606.1 or HPNQ315_RS03865

12. Agmantine deiminase, EC 3.5.3.12
   agmatinium(2+) + H2O → N-Carbamoylputrescine + Ammonium  (cytoplasm)
   Genes: HPNQ315_RS02570

13. Creatinine iminohydrolase
   creatinine + H2O + H+ ⇌ N-Methylhydantoin + Ammonium  (cytoplasm)
   Genes: HPNQ315_RS05950 or HPNQ315_RS05940 or WP_000825029.1

14. L-Erythro-4-Hydroxyglutamate:2-Oxoglutarate Aminotransferase, EC 2.6.1.1
   2-Oxoglutarate + erythro-4-hydroxy-L-glutamate(1-) → 4-hydroxy-2-oxoglutarate(2-) + L-glutamate  (cytoplasm)
   Genes: HPNQ315_RS01665 or WP_000967298.1

15. 2-dehydro-3-deoxy-phosphogluconate aldolase, EC 4.1.2.14
   4-hydroxy-2-oxoglutarate(2-) ⇌ glyoxylate + Pyruvate  (cytoplasm)
   Genes: (HPNQ315_RS01585 and HPNQ315_RS01585) or HPNQ315_RS01585

16. gamma-glutamyl-gamma aminobutyric acid dehydrogenase, EC 1.2.1.-
   gamma-glutamyl-gamma-butyraldehyde + H2O + NADP+ ⇌ gamma-glutamyl-gamma aminobutyric acid + 2 H+ + NADPH  (cytoplasm)
   Genes: HPNQ315_RS02180 or WP_000861050.1

17. Gamma-glutamyl-gamma aminobutyric acid dehydrogenase, NAD, EC 1.2.1.-
   gamma-glutamyl-gamma-butyraldehyde + H2O + NAD+ ⇌ gamma-glutamyl-gamma aminobutyric acid + 2 H+ + NADH  (cytoplasm)
   Genes: WP_000861050.1 or HPNQ315_RS02180

18. Glutathionylspermidine synthetase, EC 6.3.1.8
   ATP + Reduced glutathione + Spermidine → ADP + Glutathionylspermidine + H+ + phosphate  (cytoplasm)
   Genes: WP_001197155.1

19. methylthioadenosine nucleosidase, EC 3.2.2.16
   5-Methylthioadenosine + H2O → 5-Methylthio-D-ribose + Adenine  (cytoplasm)

20. L-ProlineNADP+ 5-oxidoreductase, EC 1.5.1.2
   NADP+ + L-proline ⇌ 1-Pyrroline-5-carboxylate + 2 H+ + NADPH  (cytoplasm)
   Genes: WP_000404547.1 or HPNQ315_RS07490

21. L-ProlineNAD+ 5-Oxidoreductase, EC 1.5.1.2, 1.5.99.8
   NAD+ + L-proline → 1-Pyrroline-5-carboxylate + 2 H+ + NADH  (cytoplasm)
   Genes: HPNQ315_RS07490 or WP_000404547.1

22. Proline Dehydrogenase, EC 1.5.-.-, 1.5.99.8
   FAD + L-proline → 1-Pyrroline-5-carboxylate + FADH2 + H+  (cytoplasm)
   Genes: HPNQ315_RS02545

23. Proline dehydrogenase (trans-4-Hydroxy-L-proline), EC 1.5.99.8
   trans-4-hydroxy-L-proline + FAD ⇌ L-1-Pyrroline-3-hydroxy-5-carboxylate + FADH2 + H+  (cytoplasm)
   Genes: HPNQ315_RS02545

24. urease, EC 3.5.1.5
   H2O + 2 H+ + Urea → CO2 + 2 Ammonium  (cytoplasm)
   Genes: (HPNQ315_RS02435 and HPNQ315_RS02430 and HPNQ315_RS02430) or ((HPNQ315_RS02450 or WP_000583105.1) and (WP_000842945.1 or HPNQ315_RS02455) and HPNQ315_RS02465 and (WP_000238761.1 or HPNQ315_RS02460)) or HPNQ315_RS00200

Subsystem: Arginine and proline metabolism